Porphyrin metabolism - Pseudomonas aeruginosa YL84
KEGG pathway paeg00860
Organism: Pseudomonas aeruginosa YL84 (Prokaryotes > Bacteria > other Gammaproteobacteria > Pseudomonas)
Projected from a reference pathway through KEGG orthologs, so not all of it need apply to this organism.
Class: Metabolism > Metabolism of cofactors and vitamins

Porphyrins are a group of chemical compounds with the backbone ring structure consisting of four linked pyrrole units. Metal complexes of porphyrins, as well as those of corrinoids with the one-carbon shorter ring structure, play important biological roles. They include iron-containing heme, magnesium-containing chlorophyll, nickel-containing coenzyme F430 and cobalt-containing cobamide (such as vitamin B12 coenzyme) as shown in this map.

Heme biosynthesis, plants and bacteria, glutamate => heme (module M00121, complete in this genome)
1) L-Glutamate => L-Glutamyl-tRNA(Glu). tRNA(Glu) + L-Glutamate + ATP <=> L-Glutamyl-tRNA(Glu) + Diphosphate + AMP (R05578, EC 6.1.1.17). Catalysed by glutamyl-tRNA synthetase: AI22_24190.
2) L-Glutamyl-tRNA(Glu) => (S)-4-Amino-5-oxopentanoate. L-Glutamyl-tRNA(Glu) + NADPH + H+ <=> (S)-4-Amino-5-oxopentanoate + tRNA(Glu) + NADP+ (R04109, EC 1.2.1.70). Catalysed by glutamyl-tRNA reductase: AI22_08760.
3) (S)-4-Amino-5-oxopentanoate => 5-Aminolevulinate. 5-Aminolevulinate <=> (S)-4-Amino-5-oxopentanoate (R02272, EC 5.4.3.8). Catalysed by glutamate-1-semialdehyde 2,1-aminomutase: AI22_04175, AI22_28675, AI22_29225.
4) 5-Aminolevulinate => Porphobilinogen. 2 5-Aminolevulinate <=> Porphobilinogen + 2 H2O (R00036, EC 4.2.1.24). Catalysed by porphobilinogen synthase: AI22_05635.
5) Porphobilinogen => Hydroxymethylbilane. 4 Porphobilinogen + H2O <=> Hydroxymethylbilane + 4 Ammonia (R00084, EC 2.5.1.61). Catalysed by hydroxymethylbilane synthase: AI22_05540.
6) Hydroxymethylbilane => Uroporphyrinogen III. Hydroxymethylbilane <=> Uroporphyrinogen III + H2O (R03165, EC 4.2.1.75). Catalysed by uroporphyrinogen-III synthase: AI22_05545.
7) Uroporphyrinogen III => Coproporphyrinogen III. Uroporphyrinogen III <=> Coproporphyrinogen III + 4 CO2 (R03197, EC 4.1.1.37). Catalysed by uroporphyrinogen decarboxylase: hemE (AI22_06705).
8) Coproporphyrinogen III => Protoporphyrinogen IX. Coproporphyrinogen III + Oxygen <=> Protoporphyrinogen IX + 2 CO2 + 2 H2O (R03220, EC 1.3.3.3). Catalysed by coproporphyrinogen III oxidase: AI22_03790. Alternatively: Coproporphyrinogen III + 2 S-Adenosyl-L-methionine <=> Protoporphyrinogen IX + 2 CO2 + 2 L-Methionine + 2 5'-Deoxyadenosine (R06895, EC 1.3.98.3). Catalysed by oxygen-independent coproporphyrinogen III oxidase: AI22_15690.
9) Protoporphyrinogen IX => Protoporphyrin. Protoporphyrinogen IX + 3 Acceptor <=> Protoporphyrin + 3 Reduced acceptor (R12605, EC 1.3.99.-). Catalysed by protoporphyrinogen IX oxidase: AI22_00575.
10) Protoporphyrin => Heme. Protoporphyrin + Fe2+ <=> Heme + 2 H+ (R00310, EC 4.98.1.1). Catalysed by protoporphyrin/coproporphyrin ferrochelatase: AI22_08815.

Cobalamin biosynthesis, cobyrinate a,c-diamide => cobalamin (module M00122, complete in this genome)
1) Cob(II)yrinate a,c diamide => Adenosyl cobyrinate a,c diamide. 2 ATP + 2 Cob(II)yrinate a,c diamide + [Reduced NADPH---hemoprotein reductase] <=> 2 Triphosphate + 2 Adenosyl cobyrinate a,c diamide + [Oxidized NADPH---hemoprotein reductase] (R12184, EC 2.5.1.17). Catalysed by cob(I)alamin adenosyltransferase: AI22_10160; cob(I)alamin adenosyltransferase: AI22_14415.
2) Adenosyl cobyrinate a,c diamide => Adenosyl cobyrinate hexaamide. Adenosyl cobyrinate a,c diamide + 4 L-Glutamine + 4 ATP + 4 H2O <=> Adenosyl cobyrinate hexaamide + 4 L-Glutamate + 4 Orthophosphate + 4 ADP (R05225, EC 6.3.5.10). Catalysed by adenosylcobyric acid synthase: AI22_14440.
3) Adenosyl cobyrinate hexaamide => Adenosyl cobinamide. ATP + Adenosyl cobyrinate hexaamide + (R)-1-Aminopropan-2-ol <=> ADP + Orthophosphate + Adenosyl cobinamide (R07302, EC 6.3.1.10). Catalysed by cobalamin biosynthesis protein CobC: AI22_14435; adenosylcobinamide-phosphate synthase: AI22_14430.
4) Adenosyl cobinamide => Adenosyl cobinamide phosphate. Adenosyl cobinamide + ATP <=> Adenosyl cobinamide phosphate + ADP (R05221, EC 2.7.1.156). Catalysed by adenosylcobinamide kinase / adenosylcobinamide-phosphate guanylyltransferase: AI22_14445. Alternatively: Adenosyl cobinamide + GTP <=> Adenosyl cobinamide phosphate + GDP (R06558, EC 2.7.1.156). Catalysed by adenosylcobinamide kinase / adenosylcobinamide-phosphate guanylyltransferase: AI22_14445.
* Alternative to steps 3-4: Adenosyl cobyrinate hexaamide => Adenosyl cobinamide phosphate. Adenosyl cobyrinate hexaamide + D-1-Aminopropan-2-ol O-phosphate + ATP <=> Adenosyl cobinamide phosphate + ADP + Orthophosphate (R06529, EC 6.3.1.10). Catalysed by cobalamin biosynthesis protein CobC: AI22_14435; adenosylcobinamide-phosphate synthase: AI22_14430.
5) Adenosyl cobinamide phosphate => Adenosine-GDP-cobinamide. Adenosyl cobinamide phosphate + GTP <=> Adenosine-GDP-cobinamide + Diphosphate (R05222, EC 2.7.7.62). Catalysed by adenosylcobinamide kinase / adenosylcobinamide-phosphate guanylyltransferase: AI22_14445.
6) New starting compound: Dimethylbenzimidazole => N1-(5-Phospho-alpha-D-ribosyl)-5,6-dimethylbenzimidazole. Nicotinate D-ribonucleotide + Dimethylbenzimidazole <=> Nicotinate + N1-(5-Phospho-alpha-D-ribosyl)-5,6-dimethylbenzimidazole + H+ (R04148, EC 2.4.2.21). Catalysed by nicotinate-nucleotide--dimethylbenzimidazole phosphoribosyltransferase: AI22_14450.
7) N1-(5-Phospho-alpha-D-ribosyl)-5,6-dimethylbenzimidazole => alpha-Ribazole. N1-(5-Phospho-alpha-D-ribosyl)-5,6-dimethylbenzimidazole + H2O <=> alpha-Ribazole + Orthophosphate (R04594, EC 3.1.3.73). Catalysed by alpha-ribazole phosphatase: AI22_14455.
8) Adenosine-GDP-cobinamide + alpha-Ribazole => Cobamide coenzyme. Cobamide coenzyme + GMP <=> Adenosine-GDP-cobinamide + alpha-Ribazole (R05223, EC 2.7.8.26). Catalysed by adenosylcobinamide-GDP ribazoletransferase: AI22_14460.

Siroheme biosynthesis, glutamyl-tRNA => siroheme (module M00846, complete in this genome)
1) L-Glutamyl-tRNA(Glu) => (S)-4-Amino-5-oxopentanoate. Reaction R04109 (AI22_08760), as in step 2 of module M00121.
2) (S)-4-Amino-5-oxopentanoate => 5-Aminolevulinate. Reaction R02272 (AI22_04175, AI22_28675, AI22_29225), as in step 3 of module M00121.
3) 5-Aminolevulinate => Porphobilinogen. Reaction R00036 (AI22_05635), as in step 4 of module M00121.
4) Porphobilinogen => Hydroxymethylbilane. Reaction R00084 (AI22_05540), as in step 5 of module M00121.
5) Hydroxymethylbilane => Uroporphyrinogen III. Reaction R03165 (AI22_05545), as in step 6 of module M00121.
6) Uroporphyrinogen III => Precorrin 2. 2 S-Adenosyl-L-methionine + Uroporphyrinogen III <=> 2 S-Adenosyl-L-homocysteine + Precorrin 2 (R03194, EC 2.1.1.107). Catalysed by uroporphyrin-III C-methyltransferase / precorrin-2 dehydrogenase / sirohydrochlorin ferrochelatase: AI22_21360; uroporphyrin-III C-methyltransferase: AI22_01330, AI22_16880; uroporphyrin-III C-methyltransferase: AI22_05550.
7) Precorrin 2 => Sirohydrochlorin. Precorrin 2 + NAD+ <=> Sirohydrochlorin + NADH + H+ (R03947, EC 1.3.1.76). Catalysed by uroporphyrin-III C-methyltransferase / precorrin-2 dehydrogenase / sirohydrochlorin ferrochelatase: AI22_21360.
8) Sirohydrochlorin => Siroheme. Siroheme + 2 H+ <=> Fe2+ + Sirohydrochlorin (R02864, EC 4.99.1.4). Catalysed by uroporphyrin-III C-methyltransferase / precorrin-2 dehydrogenase / sirohydrochlorin ferrochelatase: AI22_21360.

Cobalamin biosynthesis, anaerobic, uroporphyrinogen III => sirohydrochlorin => cobyrinate a,c-diamide (module M00924, partly present)
1) Uroporphyrinogen III => Precorrin 2. Reaction R03194 (AI22_21360, AI22_01330, AI22_16880, AI22_05550), as in step 6 of module M00846.
2) Precorrin 2 => Sirohydrochlorin. Reaction R03947 (AI22_21360), as in step 7 of module M00846.
3) Sirohydrochlorin => Cobalt-sirohydrochlorin. Reaction R05807. No gene is listed for this step.
4) Cobalt-sirohydrochlorin => Cobalt-factor III. Cobalt-sirohydrochlorin + S-Adenosyl-L-methionine <=> Cobalt-factor III + S-Adenosyl-L-homocysteine (R05808, EC 2.1.1.151). Catalysed by precorrin-2/cobalt-factor-2 C20-methyltransferase: AI22_22980.
5) Cobalt-factor III => Cobalt-precorrin 4. S-Adenosyl-L-methionine + Cobalt-factor III + Reduced acceptor <=> S-Adenosyl-L-homocysteine + Cobalt-precorrin 4 + Acceptor (R11580, EC 2.1.1.272). Catalysed by cobalt-precorrin 5A hydrolase / cobalt-factor III methyltransferase / precorrin-3B C17-methyltransferase: AI22_22975.
6) Cobalt-precorrin 4 => Cobalt-precorrin 5A. Cobalt-precorrin 4 + S-Adenosyl-L-methionine <=> Cobalt-precorrin 5A + S-Adenosyl-L-homocysteine (R05810, EC 2.1.1.271). Catalysed by precorrin-4/cobalt-precorrin-4 C11-methyltransferase: AI22_23215.
7) Cobalt-precorrin 5A => Cobalt-precorrin 5B. Cobalt-precorrin 5A + H2O <=> Cobalt-precorrin 5B + Acetaldehyde (R07772, EC 3.7.1.12). Catalysed by cobalt-precorrin 5A hydrolase: AI22_23210; cobalt-precorrin 5A hydrolase / cobalt-factor III methyltransferase / precorrin-3B C17-methyltransferase: AI22_22975.
8) Cobalt-precorrin 5B => Cobalt-precorrin 6. Cobalt-precorrin 5B + S-Adenosyl-L-methionine <=> Cobalt-precorrin 6 + S-Adenosyl-L-homocysteine (R07773, EC 2.1.1.195). Catalysed by cobalt-precorrin-5B (C1)-methyltransferase: AI22_23000.
9) Cobalt-precorrin 6 => Cobalt-dihydro-precorrin 6. Cobalt-precorrin 6 + NADH + H+ <=> Cobalt-dihydro-precorrin 6 + NAD+ (R05812, EC 1.3.1.106). Catalysed by precorrin-6A/cobalt-precorrin-6A reductase: AI22_23005.
10) Cobalt-dihydro-precorrin 6 => Cobalt-precorrin 7. Cobalt-dihydro-precorrin 6 + S-Adenosyl-L-methionine <=> Cobalt-precorrin 7 + S-Adenosyl-L-homocysteine + CO2 (R07774, EC 2.1.1.196). Catalysed by precorrin-6B C5,15-methyltransferase / cobalt-precorrin-6B C5,C15-methyltransferase: AI22_22995.
11) Cobalt-precorrin 7 => Cobalt-precorrin 8. Cobalt-precorrin 7 + S-Adenosyl-L-methionine <=> Cobalt-precorrin 8 + S-Adenosyl-L-homocysteine (R07775, EC 2.1.1.289). Catalysed by precorrin-6B C5,15-methyltransferase / cobalt-precorrin-6B C5,C15-methyltransferase: AI22_22995.
12) Cobalt-precorrin 8 <=> Cobyrinate (R05814, EC 5.4.99.60). Catalysed by precorrin-8X/cobalt-precorrin-8 methylmutase: cobH (AI22_22985).
13) Cobyrinate => Cob(II)yrinate a,c diamide. Cobyrinate + 2 L-Glutamine + 2 ATP + 2 H2O <=> Cob(II)yrinate a,c diamide + 2 L-Glutamate + 2 ADP + 2 Orthophosphate (R05815, EC 6.3.5.11). Catalysed by cobyrinic acid a,c-diamide synthase: AI22_14420.

Cobalamin biosynthesis, aerobic, uroporphyrinogen III => precorrin 2 => cobyrinate a,c-diamide (module M00925, partly present)
1) Uroporphyrinogen III => Precorrin 2. Reaction R03194 (AI22_21360, AI22_01330, AI22_16880, AI22_05550), as in step 6 of module M00846.
2) Precorrin 2 => Precorrin 3A. S-Adenosyl-L-methionine + Precorrin 2 <=> S-Adenosyl-L-homocysteine + Precorrin 3A + H+ (R03948, EC 2.1.1.130). Catalysed by precorrin-2/cobalt-factor-2 C20-methyltransferase: AI22_22980.
3) Precorrin 3A => Precorrin 3B. Precorrin 3A + Oxygen + NADH + H+ <=> Precorrin 3B + NAD+ + H2O (R05217, EC 1.14.13.83). Catalysed by precorrin-3B synthase: AI22_22990.
4) Precorrin 3B => Precorrin 4. S-Adenosyl-L-methionine + Precorrin 3B <=> S-Adenosyl-L-homocysteine + Precorrin 4 (R05180, EC 2.1.1.131). Catalysed by cobalt-precorrin 5A hydrolase / cobalt-factor III methyltransferase / precorrin-3B C17-methyltransferase: AI22_22975.
5) Precorrin 4 => Precorrin 5. S-Adenosyl-L-methionine + Precorrin 4 <=> S-Adenosyl-L-homocysteine + Precorrin 5 (R05181, EC 2.1.1.133). Catalysed by precorrin-4/cobalt-precorrin-4 C11-methyltransferase: AI22_23215.
6) Precorrin 5 => Precorrin 6X. Reaction R05219. No gene is listed for this step.
7) Precorrin 6X => Precorrin 6Y. Precorrin 6Y + NADP+ <=> Precorrin 6X + NADPH + H+ (R05150, EC 1.3.1.54). Catalysed by precorrin-6A/cobalt-precorrin-6A reductase: AI22_23005.
8) Precorrin 6Y => Precorrin 8X. 2 S-Adenosyl-L-methionine + Precorrin 6Y <=> 2 S-Adenosyl-L-homocysteine + Precorrin 8X + CO2 (R05149, EC 2.1.1.132). Catalysed by precorrin-6B C5,15-methyltransferase / cobalt-precorrin-6B C5,C15-methyltransferase: AI22_22995.
9) Precorrin 8X <=> Hydrogenobyrinate (R05177, EC 5.4.99.61). Catalysed by precorrin-8X/cobalt-precorrin-8 methylmutase: cobH.
10) Hydrogenobyrinate => Hydrogenobyrinate a,c diamide. Hydrogenobyrinate + 2 L-Glutamine + 2 ATP + 2 H2O <=> Hydrogenobyrinate a,c diamide + 2 Orthophosphate + 2 L-Glutamate + 2 ADP (R05224, EC 6.3.5.9). Catalysed by cobyrinic acid a,c-diamide synthase: AI22_14420.
11) Hydrogenobyrinate a,c diamide => Cob(II)yrinate a,c diamide. Hydrogenobyrinate a,c diamide + Cobalt ion + ATP + H2O <=> Cob(II)yrinate a,c diamide + Orthophosphate + ADP + H+ (R05227, EC 6.6.1.2). Catalysed by cobaltochelatase CobN: AI22_17675, AI22_23190.

Further reactions
* Coproporphyrin III => Fe-coproporphyrin III. Fe-coproporphyrin III + 2 H+ <=> Coproporphyrin III + Fe2+ (R11329, EC 4.99.1.9). Catalysed by protoporphyrin/coproporphyrin ferrochelatase: AI22_08815.
* Siroheme => 12,18-Didecarboxysiroheme. Siroheme <=> 12,18-Didecarboxysiroheme + 2 CO2 (R12000, EC 4.1.1.111). Catalysed by siroheme decarboxylase: AI22_01305, AI22_01310, AI22_01315, AI22_01320.
* Cob(I)yrinate a,c diamide => Adenosyl cobyrinate a,c diamide. Cob(I)yrinate a,c diamide + ATP <=> Adenosyl cobyrinate a,c diamide + Triphosphate (R05220, EC 2.5.1.17). Catalysed by cob(I)alamin adenosyltransferase: AI22_10160; cob(I)alamin adenosyltransferase: AI22_14415.
* Uroporphyrinogen I => Coproporphyrinogen I. Uroporphyrinogen I <=> Coproporphyrinogen I + 4 CO2 (R04972, EC 4.1.1.37). Catalysed by uroporphyrinogen decarboxylase: hemE.
* Protoporphyrin => Magnesium protoporphyrin. ATP + Protoporphyrin + Magnesium cation + H2O <=> ADP + Orthophosphate + Magnesium protoporphyrin + 2 H+ (R03877, EC 6.6.1.1). Catalysed by magnesium chelatase subunit I: AI22_23180.
* Fe2+ => Fe3+. Oxygen + 4 Fe2+ + 4 H+ <=> 4 Fe3+ + 2 H2O (R00078, EC 1.16.3.1). Catalysed by bacterioferritin: AI22_00265, AI22_07495, AI22_26140.
* Heme => Heme O. Heme + H2O + trans,trans-Farnesyl diphosphate <=> Heme O + Diphosphate (R07411, EC 2.5.1.141). Catalysed by heme o synthase: AI22_03315.
* Heme O => Heme A. Heme O + H2O + 2 Acceptor <=> Heme A + 2 Reduced acceptor (R07412, EC 1.17.99.9). Catalysed by heme a synthase: AI22_03320.
* Heme => Biliverdin-IX-delta + Fe2+. Heme + 3 Reduced acceptor + 3 Oxygen <=> Biliverdin-IX-delta + CO + Fe2+ + 3 Acceptor + 3 H2O (R11816, EC 1.14.99.58). Catalysed by heme oxygenase (biliverdin-IX-beta and delta-forming): AI22_10820; heme oxygenase (biliverdin-IX-beta and delta-forming): AI22_10215.
* Heme => Biliverdin-IX-beta + Fe2+. Heme + 3 Reduced acceptor + 3 Oxygen <=> Biliverdin-IX-beta + CO + Fe2+ + 3 Acceptor + 3 H2O (R11817, EC 1.14.99.58). Catalysed by heme oxygenase (biliverdin-IX-beta and delta-forming): AI22_10820; heme oxygenase (biliverdin-IX-beta and delta-forming): AI22_10215.
* Dihydro-heme d1 => Heme d1. Dihydro-heme d1 + Acceptor <=> Heme d1 + Reduced acceptor (R12698). Catalysed by dihydro-heme d1 dehydrogenase: AI22_01335.
* Cob(I)alamin => Cobamide coenzyme. ATP + Cob(I)alamin <=> Triphosphate + Cobamide coenzyme (R01492, EC 2.5.1.17). Catalysed by cob(I)alamin adenosyltransferase: AI22_10160; cob(I)alamin adenosyltransferase: AI22_14415.
* Cobinamide => Adenosyl cobinamide. ATP + Cobinamide <=> Triphosphate + Adenosyl cobinamide (R07268, EC 2.5.1.17). Catalysed by cob(I)alamin adenosyltransferase: AI22_10160; cob(I)alamin adenosyltransferase: AI22_14415.

Compounds on the reference map, across all species
L-Glutamate; Heme; Glycine; L-Threonine; Cobamide coenzyme; 5-Aminolevulinate; Bilirubin; Biliverdin; Cytochrome c; Cob(II)alamin; Siroheme; Cob(I)alamin; Porphobilinogen; Aquacob(III)alamin; Hydroxymethylbilane; Uroporphyrinogen III; Protoporphyrinogen IX; Hemoglobin; Chlorophyllide; Protoporphyrin; Precorrin 2; Uroporphyrin III; 4,5-Dioxopentanoate; Cyanocobalamin; Protochlorophyllide; L-Glutamyl-tRNA(Glu); Transferrin[Fe(II)]2; Dimethylbenzimidazole; Transferrin[Fe(III)]2; (R)-1-Aminopropan-2-ol; Coproporphyrinogen III; Aminoimidazole ribotide; Magnesium protoporphyrin; (S)-4-Amino-5-oxopentanoate; D-1-Aminopropan-2-ol O-phosphate; Magnesium protoporphyrin monomethyl ester; N1-(5-Phospho-alpha-D-ribosyl)-5,6-dimethylbenzimidazole; Chlorophyll a; Chlorophyll b; Uroporphyrinogen I; Uroporphyrin I; Coproporphyrinogen I; Coproporphyrin I; Coproporphyrin III; Precorrin 3A; Cobyrinate; Cobinamide; alpha-Ribazole; Coenzyme F430; Sirohydrochlorin; Apoferritin; Apotransferrin; Oxyhemoglobin; Myoglobin; Cytochrome a; Catalase; Peroxidase; (3Z)-Phycocyanobilin; Bilirubin beta-diglucuronide; L-Urobilinogen; I-Urobilinogen; D-Urobilinogen; L-Urobilin; Urobilin; D-Urobilin; Pheophytin a; Bacteriopheophytin; (3Z)-Phycoerythrobilin; (3Z)-Phytochromobilin; Precorrin 6Y; Precorrin 6X; Hydrogenobyrinate; Precorrin 3B; Precorrin 4; Precorrin 8X; Precorrin 5; Hydrogenobyrinate a,c diamide; Cob(II)yrinate a,c diamide; Cob(I)yrinate a,c diamide; Adenosyl cobyrinate a,c diamide; Adenosyl cobyrinate hexaamide; Adenosyl cobinamide; Adenosyl cobinamide phosphate; Adenosine-GDP-cobinamide; Bacteriochlorophyll a; Bacteriochlorophyll b; Cobalt-sirohydrochlorin; Cobalt-precorrin 4; Cobalt-precorrin 6; Cobalt-dihydro-precorrin 6; Cobalt-precorrin 8; 15,16-Dihydrobiliverdin; 13(1)-Hydroxy-magnesium-protoporphyrin IX 13-monomethyl ester; 13(1)-Oxo-magnesium-protoporphyrin IX 13-monomethyl ester; Divinylprotochlorophyllide; Divinyl chlorophyllide a; Divinylchlorophyll a; Zn-Bacteriochlorophyll a; L-Threonine O-3-phosphate; Fe2+; Fe3+; Heme A; Heme O; Cobalt-precorrin 5A; Cobalt-precorrin 5B; Cobalt-precorrin 7; 7(1)-Hydroxychlorophyllide a; Chlorophyllide b; Cobalt-factor III; Pheophorbide a; Red chlorophyll catabolite; Pyropheophorbide a; Primary fluorescent chlorophyll catabolite; 7(1)-Hydroxychlorophyll a; 3-Vinylbacteriochlorophyllide a; 3-Hydroxyethylbacteriochlorophyllide a; 3-Hydroxyethylchlorophyllide a; Bacteriochlorophyllide a; Bacteriochlorophyllide b; 8-Ethyl-12-methyl-3-vinylbacteriochlorophyllide d; Bacteriochlorophyllide d; Bacteriochlorophyllide c; Bacteriochlorophyll d; Bacteriochlorophyll c; Ferritin; 5-Oxo-delta-bilirubin; Geranylgeranyl bacteriochlorophyllide a; Fe-coproporphyrin III; 8,12-Diethyl-3-vinylbacteriochlorophyllide d; 12-Ethyl-8-propyl-3-vinylbacteriochlorophyllide d; 12-Ethyl-8-isobutyl-3-vinylbacteriochlorophyllide d; 8-Ethyl-12-methylbacteriochlorophyllide d; 8,12-Diethylbacteriochlorophyllide d; 12-Ethyl-8-propylbacteriochlorophyllide d; 12-Ethyl-8-isobutylbacteriochlorophyllide d; Geranylgeranyl bacteriochlorophyllide b; Nickel-sirohydrochlorin; Nickel-sirohydrochlorin a,c-diamide; 15,17(3)-Seco-F430-17(3)-acid; Bacteriochlorophyllide e; Biliverdin-IX-delta; Biliverdin-IX-beta; 5-Hydroxybenzimidazole; 12,18-Didecarboxysiroheme; Dihydro-heme d1; Heme d1; 5-Methoxybenzimidazole; 5-Methoxy-6-methylbenzimidazole

Modules complete in this genome
* Heme biosynthesis, plants and bacteria, glutamate => heme (M00121)
* Cobalamin biosynthesis, cobyrinate a,c-diamide => cobalamin (M00122)
* Siroheme biosynthesis, glutamyl-tRNA => siroheme (M00846)

Related pathways
* Purine metabolism; Alanine, aspartate and glutamate metabolism; Glycine, serine and threonine metabolism; Riboflavin metabolism
